modelKMX_Amylase (edkerk/pcSecYeastSpecies): Reactions with no subsystem (part 58 of 106)
Organism: an organism or community that the file does not name
17128 reactions and 738 genes.

12976. r_KLMA_30504_subunit_degradation
   392 ATP + 392 H2O + KLMA 30504 subunit -> 392 H+ + 392 ADP + 392 phosphate + 18 L-glycine + 20 L-serine + 14 L-glutamate + 9 L-glutamine + 26 L-aspartate + 14 L-alanine + 12 L-asparagine + 10 L-arginine + 16 L-threonine + 6 L-cysteine + 3 L-tryptophan + 6 L-methionine + 38 L-leucine + 27 L-valine + 15 L-isoleucine + 23 L-lysine + 12 L-proline + 5 L-histidine + 17 L-phenylalanine + 12 L-tyrosine  (cytoplasm)

12977. KLMA_30505 signal peptide recognition
   KLMA 30505 peptide -> KLMA 30505 translocate 1  (cytoplasm)

12978. KLMA_30505 signal peptide recognition
   KLMA 30505 translocate 1 -> KLMA 30505 translocate 2  (cytoplasm)

12979. Biding of KLMA_30505-SRPC-SRC to the translocator SEC61C SRCPC and SRC dissociation
   2 H2O + 2 GTP + KLMA 30505 translocate 2 -> H+ + 2 phosphate + 2 GDP + KLMA 30505 translocate 3  (cytoplasm)

12980. Biding of KLMA_30505-SRPC-SRC to the translocator SEC61C alternative SRCPC and SRC dissociation
   2 H2O + 2 GTP + KLMA 30505 translocate 2 -> H+ + 2 phosphate + 2 GDP + KLMA 30505 translocate 3  (cytoplasm)

12981. KLMA_30509_Post_translation_PSTA_sec_RAC_complex
   KLMA 30509 peptide -> KLMA 30509 translocate 1  (cytoplasm)

12982. KLMA_30509_Post_translation_PSTA_sec_Ssa1_Ydj1_Snl1_complex
   ATP + H2O + KLMA 30509 translocate 1 -> H+ + ADP + phosphate + KLMA 30509 translocate 2  (cytoplasm)

12983. KLMA_30509_Post_translation_PSTA_sec_SEC61SEC63C_complex
   KLMA 30509 translocate 2 -> KLMA 30509 translocate 3  (cytoplasm)

12984. KLMA_30523 folding into c
   KLMA 30523 peptide -> KLMA 30523 folding  (cytoplasm)

12985. KLMA_30523 Misfolding
   KLMA 30523 folding -> KLMA 30523 misfolding  (cytoplasm)

12986. KLMA_30523 Misfolding
   KLMA 30523 misfolding -> KLMA 30523 subunit  (cytoplasm)

12987. r_KLMA_30523_subunit_degradation
   243 ATP + 243 H2O + KLMA 30523 subunit -> 243 H+ + 243 ADP + 243 phosphate + 13 L-glycine + 9 L-serine + 11 L-glutamate + 7 L-glutamine + 13 L-aspartate + 8 L-alanine + 9 L-asparagine + 7 L-arginine + 14 L-threonine + 2 L-cysteine + 2 L-tryptophan + 4 L-methionine + 15 L-leucine + 11 L-valine + 16 L-isoleucine + 11 L-lysine + 17 L-proline + 3 L-histidine + 7 L-phenylalanine + 9 L-tyrosine  (cytoplasm)

12988. KLMA_30526 folding into c
   KLMA 30526 peptide -> KLMA 30526 folding  (cytoplasm)

12989. KLMA_30526 Misfolding
   KLMA 30526 folding -> KLMA 30526 misfolding  (cytoplasm)

12990. KLMA_30526 Misfolding
   KLMA 30526 misfolding -> KLMA 30526 subunit  (cytoplasm)

12991. r_KLMA_30526_subunit_degradation
   425 ATP + 425 H2O + KLMA 30526 subunit -> 425 H+ + 425 ADP + 425 phosphate + 24 L-glycine + 24 L-serine + 28 L-glutamate + 7 L-glutamine + 23 L-aspartate + 17 L-alanine + 7 L-asparagine + 20 L-arginine + 19 L-threonine + 9 L-cysteine + 2 L-tryptophan + 6 L-methionine + 38 L-leucine + 20 L-valine + 30 L-isoleucine + 24 L-lysine + 14 L-proline + 4 L-histidine + 8 L-phenylalanine + 4 L-tyrosine  (cytoplasm)

12992. KLMA_30539 signal peptide recognition
   KLMA 30539 peptide -> KLMA 30539 translocate 1  (cytoplasm)

12993. KLMA_30539 signal peptide recognition
   KLMA 30539 translocate 1 -> KLMA 30539 translocate 2  (cytoplasm)

12994. Biding of KLMA_30539-SRPC-SRC to the translocator SEC61C SRCPC and SRC dissociation
   2 H2O + 2 GTP + KLMA 30539 translocate 2 -> H+ + 2 phosphate + 2 GDP + KLMA 30539 translocate 3  (cytoplasm)

12995. Biding of KLMA_30539-SRPC-SRC to the translocator SEC61C alternative SRCPC and SRC dissociation
   2 H2O + 2 GTP + KLMA 30539 translocate 2 -> H+ + 2 phosphate + 2 GDP + KLMA 30539 translocate 3  (cytoplasm)

12996. KLMA_30545 signal peptide recognition
   KLMA 30545 peptide -> KLMA 30545 translocate 1  (cytoplasm)

12997. KLMA_30545 signal peptide recognition
   KLMA 30545 translocate 1 -> KLMA 30545 translocate 2  (cytoplasm)

12998. Biding of KLMA_30545-SRPC-SRC to the translocator SEC61C SRCPC and SRC dissociation
   2 H2O + 2 GTP + KLMA 30545 translocate 2 -> H+ + 2 phosphate + 2 GDP + KLMA 30545 translocate 3  (cytoplasm)

12999. Biding of KLMA_30545-SRPC-SRC to the translocator SEC61C alternative SRCPC and SRC dissociation
   2 H2O + 2 GTP + KLMA 30545 translocate 2 -> H+ + 2 phosphate + 2 GDP + KLMA 30545 translocate 3  (cytoplasm)

13000. KLMA_30556 folding into c
   KLMA 30556 peptide -> KLMA 30556 folding  (cytoplasm)

13001. KLMA_30556 Misfolding
   KLMA 30556 folding -> KLMA 30556 misfolding  (cytoplasm)

13002. KLMA_30556 Misfolding
   KLMA 30556 misfolding -> KLMA 30556 subunit  (cytoplasm)

13003. r_KLMA_30556_subunit_degradation
   737 ATP + 737 H2O + KLMA 30556 subunit -> 737 H+ + 737 ADP + 737 phosphate + 35 L-glycine + 33 L-serine + 38 L-glutamate + 21 L-glutamine + 33 L-aspartate + 27 L-alanine + 37 L-asparagine + 21 L-arginine + 25 L-threonine + 8 L-cysteine + 10 L-tryptophan + 14 L-methionine + 56 L-leucine + 34 L-valine + 38 L-isoleucine + 44 L-lysine + 27 L-proline + 18 L-histidine + 29 L-phenylalanine + 20 L-tyrosine  (cytoplasm)

13004. KLMA_30557 folding into c
   KLMA 30557 peptide -> KLMA 30557 folding  (cytoplasm)

13005. KLMA_30557 Misfolding
   KLMA 30557 folding -> KLMA 30557 misfolding  (cytoplasm)

13006. KLMA_30557 Misfolding
   KLMA 30557 misfolding -> KLMA 30557 subunit  (cytoplasm)

13007. r_KLMA_30557_subunit_degradation
   471 ATP + 471 H2O + KLMA 30557 subunit -> 471 H+ + 471 ADP + 471 phosphate + 12 L-glycine + 26 L-serine + 28 L-glutamate + 14 L-glutamine + 27 L-aspartate + 10 L-alanine + 18 L-asparagine + 10 L-arginine + 22 L-threonine + 13 L-cysteine + 6 L-tryptophan + 10 L-methionine + 29 L-leucine + 23 L-valine + 25 L-isoleucine + 29 L-lysine + 12 L-proline + 9 L-histidine + 24 L-phenylalanine + 17 L-tyrosine  (cytoplasm)

13008. KLMA_30562 folding into c
   KLMA 30562 peptide -> KLMA 30562 folding  (cytoplasm)

13009. KLMA_30562 Misfolding
   KLMA 30562 folding -> KLMA 30562 misfolding  (cytoplasm)

13010. KLMA_30562 Misfolding
   KLMA 30562 misfolding -> KLMA 30562 subunit  (cytoplasm)

13011. r_KLMA_30562_subunit_degradation
   384 ATP + 384 H2O + KLMA 30562 subunit -> 384 H+ + 384 ADP + 384 phosphate + 17 L-glycine + 18 L-serine + 29 L-glutamate + 10 L-glutamine + 16 L-aspartate + 7 L-alanine + 11 L-asparagine + 5 L-arginine + 18 L-threonine + L-cysteine + 8 L-tryptophan + 5 L-methionine + 34 L-leucine + 26 L-valine + 13 L-isoleucine + 27 L-lysine + 19 L-proline + 12 L-histidine + 12 L-phenylalanine + 9 L-tyrosine  (cytoplasm)

13012. KLMA_30577 folding into c
   KLMA 30577 peptide -> KLMA 30577 folding  (cytoplasm)

13013. KLMA_30577 Misfolding
   KLMA 30577 folding -> KLMA 30577 misfolding  (cytoplasm)

13014. KLMA_30577 Misfolding
   KLMA 30577 misfolding -> KLMA 30577 subunit  (cytoplasm)

13015. r_KLMA_30577_subunit_degradation
   439 ATP + 439 H2O + KLMA 30577 subunit -> 439 H+ + 439 ADP + 439 phosphate + 14 L-glycine + 16 L-serine + 25 L-glutamate + 13 L-glutamine + 22 L-aspartate + 21 L-alanine + 21 L-asparagine + 19 L-arginine + 17 L-threonine + 6 L-cysteine + 5 L-tryptophan + 5 L-methionine + 30 L-leucine + 24 L-valine + 20 L-isoleucine + 21 L-lysine + 21 L-proline + 11 L-histidine + 14 L-phenylalanine + 14 L-tyrosine  (cytoplasm)

13016. KLMA_30583_Post_translation_PSTA_sec_RAC_complex
   KLMA 30583 peptide -> KLMA 30583 translocate 1  (cytoplasm)

13017. KLMA_30583_Post_translation_PSTA_sec_Ssa1_Ydj1_Snl1_complex
   ATP + H2O + KLMA 30583 translocate 1 -> H+ + ADP + phosphate + KLMA 30583 translocate 2  (cytoplasm)

13018. KLMA_30583_Post_translation_PSTA_sec_SEC61SEC63C_complex
   KLMA 30583 translocate 2 -> KLMA 30583 translocate 3  (cytoplasm)

13019. KLMA_30588 folding into c
   KLMA 30588 peptide -> KLMA 30588 folding  (cytoplasm)

13020. KLMA_30588 Misfolding
   KLMA 30588 folding -> KLMA 30588 misfolding  (cytoplasm)

13021. KLMA_30588 Misfolding
   KLMA 30588 misfolding -> KLMA 30588 subunit  (cytoplasm)

13022. r_KLMA_30588_subunit_degradation
   696 ATP + 696 H2O + KLMA 30588 subunit -> 696 H+ + 696 ADP + 696 phosphate + 22 L-glycine + 45 L-serine + 26 L-glutamate + 13 L-glutamine + 35 L-aspartate + 24 L-alanine + 31 L-asparagine + 15 L-arginine + 29 L-threonine + 17 L-cysteine + 9 L-tryptophan + 13 L-methionine + 72 L-leucine + 31 L-valine + 30 L-isoleucine + 33 L-lysine + 29 L-proline + 17 L-histidine + 24 L-phenylalanine + 22 L-tyrosine  (cytoplasm)

13023. KLMA_30595_Post_translation_PSTA_sec_RAC_complex
   KLMA 30595 peptide -> KLMA 30595 translocate 1  (cytoplasm)

13024. KLMA_30595_Post_translation_PSTA_sec_Ssa1_Ydj1_Snl1_complex
   ATP + H2O + KLMA 30595 translocate 1 -> H+ + ADP + phosphate + KLMA 30595 translocate 2  (cytoplasm)

13025. KLMA_30595_Post_translation_PSTA_sec_SEC61SEC63C_complex
   KLMA 30595 translocate 2 -> KLMA 30595 translocate 3  (cytoplasm)

13026. KLMA_30601_Post_translation_PSTA_sec_RAC_complex
   KLMA 30601 peptide -> KLMA 30601 translocate 1  (cytoplasm)

13027. KLMA_30601_Post_translation_PSTA_sec_Ssa1_Ydj1_Snl1_complex
   ATP + H2O + KLMA 30601 translocate 1 -> H+ + ADP + phosphate + KLMA 30601 translocate 2  (cytoplasm)

13028. KLMA_30601_Post_translation_PSTA_sec_SEC61SEC63C_complex
   KLMA 30601 translocate 2 -> KLMA 30601 translocate 3  (cytoplasm)

13029. KLMA_30602 folding into c
   KLMA 30602 peptide -> KLMA 30602 folding  (cytoplasm)

13030. KLMA_30602 Misfolding
   KLMA 30602 folding -> KLMA 30602 misfolding  (cytoplasm)

13031. KLMA_30602 Misfolding
   KLMA 30602 misfolding -> KLMA 30602 subunit  (cytoplasm)

13032. r_KLMA_30602_subunit_degradation
   919 ATP + 919 H2O + KLMA 30602 subunit -> 919 H+ + 919 ADP + 919 phosphate + 48 L-glycine + 48 L-serine + 44 L-glutamate + 21 L-glutamine + 43 L-aspartate + 56 L-alanine + 22 L-asparagine + 27 L-arginine + 50 L-threonine + 7 L-cysteine + 11 L-tryptophan + 10 L-methionine + 62 L-leucine + 55 L-valine + 37 L-isoleucine + 48 L-lysine + 41 L-proline + 16 L-histidine + 29 L-phenylalanine + 33 L-tyrosine  (cytoplasm)

13033. KLMA_30607_Post_translation_PSTA_sec_RAC_complex
   KLMA 30607 peptide -> KLMA 30607 translocate 1  (cytoplasm)

13034. KLMA_30607_Post_translation_PSTA_sec_Ssa1_Ydj1_Snl1_complex
   ATP + H2O + KLMA 30607 translocate 1 -> H+ + ADP + phosphate + KLMA 30607 translocate 2  (cytoplasm)

13035. KLMA_30607_Post_translation_PSTA_sec_SEC61SEC63C_complex
   KLMA 30607 translocate 2 -> KLMA 30607 translocate 3  (cytoplasm)

13036. KLMA_30617 signal peptide recognition
   KLMA 30617 peptide -> KLMA 30617 translocate 1  (cytoplasm)

13037. KLMA_30617 signal peptide recognition
   KLMA 30617 translocate 1 -> KLMA 30617 translocate 2  (cytoplasm)

13038. Biding of KLMA_30617-SRPC-SRC to the translocator SEC61C SRCPC and SRC dissociation
   2 H2O + 2 GTP + KLMA 30617 translocate 2 -> H+ + 2 phosphate + 2 GDP + KLMA 30617 translocate 3  (cytoplasm)

13039. Biding of KLMA_30617-SRPC-SRC to the translocator SEC61C alternative SRCPC and SRC dissociation
   2 H2O + 2 GTP + KLMA 30617 translocate 2 -> H+ + 2 phosphate + 2 GDP + KLMA 30617 translocate 3  (cytoplasm)

13040. KLMA_30634 folding into c
   KLMA 30634 peptide -> KLMA 30634 folding  (cytoplasm)

13041. KLMA_30634 Misfolding
   KLMA 30634 folding -> KLMA 30634 misfolding  (cytoplasm)

13042. KLMA_30634 Misfolding
   KLMA 30634 misfolding -> KLMA 30634 subunit  (cytoplasm)

13043. r_KLMA_30634_subunit_degradation
   434 ATP + 434 H2O + KLMA 30634 subunit -> 434 H+ + 434 ADP + 434 phosphate + 19 L-glycine + 23 L-serine + 28 L-glutamate + 11 L-glutamine + 21 L-aspartate + 40 L-alanine + 10 L-asparagine + 8 L-arginine + 20 L-threonine + 2 L-tryptophan + 5 L-methionine + 28 L-leucine + 26 L-valine + 24 L-isoleucine + 32 L-lysine + 10 L-proline + 4 L-histidine + 14 L-phenylalanine + 10 L-tyrosine  (cytoplasm)

13044. KLMA_30641 folding into c
   KLMA 30641 peptide -> KLMA 30641 folding  (cytoplasm)

13045. KLMA_30641 Misfolding
   KLMA 30641 folding -> KLMA 30641 misfolding  (cytoplasm)

13046. KLMA_30641 Misfolding
   KLMA 30641 misfolding -> KLMA 30641 subunit  (cytoplasm)

13047. r_KLMA_30641_subunit_degradation
   377 ATP + 377 H2O + KLMA 30641 subunit -> 377 H+ + 377 ADP + 377 phosphate + 17 L-glycine + 20 L-serine + 23 L-glutamate + 5 L-glutamine + 12 L-aspartate + 28 L-alanine + 14 L-asparagine + 12 L-arginine + 15 L-threonine + 3 L-cysteine + 2 L-tryptophan + 6 L-methionine + 24 L-leucine + 19 L-valine + 24 L-isoleucine + 20 L-lysine + 17 L-proline + 6 L-histidine + 14 L-phenylalanine + 10 L-tyrosine  (cytoplasm)

13048. KLMA_30643 folding into c
   KLMA 30643 peptide -> KLMA 30643 folding  (cytoplasm)

13049. KLMA_30643 Misfolding
   KLMA 30643 folding -> KLMA 30643 misfolding  (cytoplasm)

13050. KLMA_30643 Misfolding
   KLMA 30643 misfolding -> KLMA 30643 subunit  (cytoplasm)

13051. r_KLMA_30643_subunit_degradation
   548 ATP + 548 H2O + KLMA 30643 subunit -> 548 H+ + 548 ADP + 548 phosphate + 29 L-glycine + 29 L-serine + 36 L-glutamate + 21 L-glutamine + 27 L-aspartate + 23 L-alanine + 14 L-asparagine + 22 L-arginine + 17 L-threonine + 7 L-cysteine + 5 L-tryptophan + 8 L-methionine + 40 L-leucine + 24 L-valine + 35 L-isoleucine + 29 L-lysine + 17 L-proline + 4 L-histidine + 21 L-phenylalanine + 15 L-tyrosine  (cytoplasm)

13052. KLMA_30650 folding into c
   KLMA 30650 peptide -> KLMA 30650 folding  (cytoplasm)

13053. KLMA_30650 Misfolding
   KLMA 30650 folding -> KLMA 30650 misfolding  (cytoplasm)

13054. KLMA_30650 Misfolding
   KLMA 30650 misfolding -> KLMA 30650 subunit  (cytoplasm)

13055. r_KLMA_30650_subunit_degradation
   279 ATP + 279 H2O + KLMA 30650 subunit -> 279 H+ + 279 ADP + 279 phosphate + 13 L-glycine + 13 L-serine + 17 L-glutamate + 7 L-glutamine + 12 L-aspartate + 21 L-alanine + 7 L-asparagine + 8 L-arginine + 10 L-threonine + 4 L-cysteine + 2 L-tryptophan + 4 L-methionine + 25 L-leucine + 13 L-valine + 18 L-isoleucine + 18 L-lysine + 11 L-proline + 5 L-histidine + 3 L-phenylalanine + 5 L-tyrosine  (cytoplasm)

13056. KLMA_30671 folding into c
   KLMA 30671 peptide -> KLMA 30671 folding  (cytoplasm)

13057. KLMA_30671 Misfolding
   KLMA 30671 folding -> KLMA 30671 misfolding  (cytoplasm)

13058. KLMA_30671 Misfolding
   KLMA 30671 misfolding -> KLMA 30671 subunit  (cytoplasm)

13059. r_KLMA_30671_subunit_degradation
   487 ATP + 487 H2O + KLMA 30671 subunit -> 487 H+ + 487 ADP + 487 phosphate + 29 L-glycine + 26 L-serine + 33 L-glutamate + 8 L-glutamine + 23 L-aspartate + 36 L-alanine + 14 L-asparagine + 17 L-arginine + 19 L-threonine + 3 L-cysteine + 5 L-tryptophan + 11 L-methionine + 26 L-leucine + 24 L-valine + 13 L-isoleucine + 27 L-lysine + 12 L-proline + 11 L-histidine + 19 L-phenylalanine + 20 L-tyrosine  (cytoplasm)

13060. KLMA_30687 folding into c
   KLMA 30687 peptide -> KLMA 30687 folding  (cytoplasm)

13061. KLMA_30687 Misfolding
   KLMA 30687 folding -> KLMA 30687 misfolding  (cytoplasm)

13062. KLMA_30687 Misfolding
   KLMA 30687 misfolding -> KLMA 30687 subunit  (cytoplasm)

13063. r_KLMA_30687_subunit_degradation
   583 ATP + 583 H2O + KLMA 30687 subunit -> 583 H+ + 583 ADP + 583 phosphate + 33 L-glycine + 20 L-serine + 31 L-glutamate + 13 L-glutamine + 27 L-aspartate + 51 L-alanine + 16 L-asparagine + 13 L-arginine + 24 L-threonine + 11 L-cysteine + 4 L-tryptophan + 11 L-methionine + 42 L-leucine + 33 L-valine + 30 L-isoleucine + 32 L-lysine + 12 L-proline + 15 L-histidine + 18 L-phenylalanine + 14 L-tyrosine  (cytoplasm)

13064. KLMA_30697 folding into c
   KLMA 30697 peptide -> KLMA 30697 folding  (cytoplasm)

13065. KLMA_30697 Misfolding
   KLMA 30697 folding -> KLMA 30697 misfolding  (cytoplasm)

13066. KLMA_30697 Misfolding
   KLMA 30697 misfolding -> KLMA 30697 subunit  (cytoplasm)

13067. r_KLMA_30697_subunit_degradation
   1030 ATP + 1030 H2O + KLMA 30697 subunit -> 1030 H+ + 1030 ADP + 1030 phosphate + 79 L-glycine + 43 L-serine + 52 L-glutamate + 24 L-glutamine + 45 L-aspartate + 67 L-alanine + 38 L-asparagine + 16 L-arginine + 46 L-threonine + 6 L-cysteine + 5 L-tryptophan + 14 L-methionine + 72 L-leucine + 72 L-valine + 53 L-isoleucine + 60 L-lysine + 40 L-proline + 12 L-histidine + 29 L-phenylalanine + 21 L-tyrosine  (cytoplasm)

13068. KLMA_30705 folding into c
   KLMA 30705 peptide -> KLMA 30705 folding  (cytoplasm)

13069. KLMA_30705 Misfolding
   KLMA 30705 folding -> KLMA 30705 misfolding  (cytoplasm)

13070. KLMA_30705 Misfolding
   KLMA 30705 misfolding -> KLMA 30705 subunit  (cytoplasm)

13071. r_KLMA_30705_subunit_degradation
   497 ATP + 497 H2O + KLMA 30705 subunit -> 497 H+ + 497 ADP + 497 phosphate + 18 L-glycine + 30 L-serine + 22 L-glutamate + 11 L-glutamine + 26 L-aspartate + 22 L-alanine + 20 L-asparagine + 21 L-arginine + 17 L-threonine + 14 L-cysteine + 5 L-tryptophan + 6 L-methionine + 35 L-leucine + 24 L-valine + 29 L-isoleucine + 33 L-lysine + 13 L-proline + 7 L-histidine + 18 L-phenylalanine + 13 L-tyrosine  (cytoplasm)

13072. KLMA_30709 folding into c
   KLMA 30709 peptide -> KLMA 30709 folding  (cytoplasm)

13073. KLMA_30709 Misfolding
   KLMA 30709 folding -> KLMA 30709 misfolding  (cytoplasm)

13074. KLMA_30709 Misfolding
   KLMA 30709 misfolding -> KLMA 30709 subunit  (cytoplasm)

13075. r_KLMA_30709_subunit_degradation
   917 ATP + 917 H2O + KLMA 30709 subunit -> 917 H+ + 917 ADP + 917 phosphate + 36 L-glycine + 34 L-serine + 57 L-glutamate + 18 L-glutamine + 49 L-aspartate + 48 L-alanine + 37 L-asparagine + 35 L-arginine + 34 L-threonine + 6 L-cysteine + 12 L-tryptophan + 13 L-methionine + 64 L-leucine + 49 L-valine + 47 L-isoleucine + 67 L-lysine + 30 L-proline + 16 L-histidine + 29 L-phenylalanine + 26 L-tyrosine  (cytoplasm)

13076. KLMA_30719 folding into c
   KLMA 30719 peptide -> KLMA 30719 folding  (cytoplasm)

13077. KLMA_30719 Misfolding
   KLMA 30719 folding -> KLMA 30719 misfolding  (cytoplasm)

13078. KLMA_30719 Misfolding
   KLMA 30719 misfolding -> KLMA 30719 subunit  (cytoplasm)

13079. r_KLMA_30719_subunit_degradation
   705 ATP + 705 H2O + KLMA 30719 subunit -> 705 H+ + 705 ADP + 705 phosphate + 37 L-glycine + 38 L-serine + 43 L-glutamate + 11 L-glutamine + 24 L-aspartate + 45 L-alanine + 27 L-asparagine + 24 L-arginine + 39 L-threonine + 10 L-cysteine + 9 L-tryptophan + 15 L-methionine + 42 L-leucine + 30 L-valine + 34 L-isoleucine + 30 L-lysine + 30 L-proline + 15 L-histidine + 19 L-phenylalanine + 22 L-tyrosine  (cytoplasm)

13080. KLMA_30726 folding into c
   KLMA 30726 peptide -> KLMA 30726 folding  (cytoplasm)

13081. KLMA_30726 Misfolding
   KLMA 30726 folding -> KLMA 30726 misfolding  (cytoplasm)

13082. KLMA_30726 Misfolding
   KLMA 30726 misfolding -> KLMA 30726 subunit  (cytoplasm)

13083. r_KLMA_30726_subunit_degradation
   275 ATP + 275 H2O + KLMA 30726 subunit -> 275 H+ + 275 ADP + 275 phosphate + 11 L-glycine + 17 L-serine + 14 L-glutamate + 8 L-glutamine + 9 L-aspartate + 15 L-alanine + 15 L-asparagine + 8 L-arginine + 11 L-threonine + 6 L-cysteine + 2 L-tryptophan + 2 L-methionine + 19 L-leucine + 19 L-valine + 20 L-isoleucine + 10 L-lysine + 6 L-proline + 3 L-histidine + 13 L-phenylalanine + 5 L-tyrosine  (cytoplasm)

13084. KLMA_30728_Post_translation_PSTA_sec_RAC_complex
   KLMA 30728 peptide -> KLMA 30728 translocate 1  (cytoplasm)

13085. KLMA_30728_Post_translation_PSTA_sec_Ssa1_Ydj1_Snl1_complex
   ATP + H2O + KLMA 30728 translocate 1 -> H+ + ADP + phosphate + KLMA 30728 translocate 2  (cytoplasm)

13086. KLMA_30728_Post_translation_PSTA_sec_SEC61SEC63C_complex
   KLMA 30728 translocate 2 -> KLMA 30728 translocate 3  (cytoplasm)

13087. KLMA_40003 signal peptide recognition
   KLMA 40003 peptide -> KLMA 40003 translocate 1  (cytoplasm)

13088. KLMA_40003 signal peptide recognition
   KLMA 40003 translocate 1 -> KLMA 40003 translocate 2  (cytoplasm)

13089. Biding of KLMA_40003-SRPC-SRC to the translocator SEC61C SRCPC and SRC dissociation
   2 H2O + 2 GTP + KLMA 40003 translocate 2 -> H+ + 2 phosphate + 2 GDP + KLMA 40003 translocate 3  (cytoplasm)

13090. Biding of KLMA_40003-SRPC-SRC to the translocator SEC61C alternative SRCPC and SRC dissociation
   2 H2O + 2 GTP + KLMA 40003 translocate 2 -> H+ + 2 phosphate + 2 GDP + KLMA 40003 translocate 3  (cytoplasm)

13091. KLMA_40006_Post_translation_PSTA_sec_RAC_complex
   KLMA 40006 peptide -> KLMA 40006 translocate 1  (cytoplasm)

13092. KLMA_40006_Post_translation_PSTA_sec_Ssa1_Ydj1_Snl1_complex
   ATP + H2O + KLMA 40006 translocate 1 -> H+ + ADP + phosphate + KLMA 40006 translocate 2  (cytoplasm)

13093. KLMA_40006_Post_translation_PSTA_sec_SEC61SEC63C_complex
   KLMA 40006 translocate 2 -> KLMA 40006 translocate 3  (cytoplasm)

13094. KLMA_40007 folding into c
   KLMA 40007 peptide -> KLMA 40007 folding  (cytoplasm)

13095. KLMA_40007 Misfolding
   KLMA 40007 folding -> KLMA 40007 misfolding  (cytoplasm)

13096. KLMA_40007 Misfolding
   KLMA 40007 misfolding -> KLMA 40007 subunit  (cytoplasm)

13097. r_KLMA_40007_subunit_degradation
   1671 ATP + 1671 H2O + KLMA 40007 subunit -> 1671 H+ + 1671 ADP + 1671 phosphate + 117 L-glycine + 104 L-serine + 80 L-glutamate + 33 L-glutamine + 80 L-aspartate + 74 L-alanine + 65 L-asparagine + 56 L-arginine + 87 L-threonine + 18 L-cysteine + 5 L-tryptophan + 28 L-methionine + 112 L-leucine + 84 L-valine + 101 L-isoleucine + 77 L-lysine + 58 L-proline + 24 L-histidine + 55 L-phenylalanine + 29 L-tyrosine  (cytoplasm)

13098. KLMA_40009 signal peptide recognition
   KLMA 40009 peptide -> KLMA 40009 translocate 1  (cytoplasm)

13099. KLMA_40009 signal peptide recognition
   KLMA 40009 translocate 1 -> KLMA 40009 translocate 2  (cytoplasm)

13100. Biding of KLMA_40009-SRPC-SRC to the translocator SEC61C SRCPC and SRC dissociation
   2 H2O + 2 GTP + KLMA 40009 translocate 2 -> H+ + 2 phosphate + 2 GDP + KLMA 40009 translocate 3  (cytoplasm)

13101. Biding of KLMA_40009-SRPC-SRC to the translocator SEC61C alternative SRCPC and SRC dissociation
   2 H2O + 2 GTP + KLMA 40009 translocate 2 -> H+ + 2 phosphate + 2 GDP + KLMA 40009 translocate 3  (cytoplasm)

13102. KLMA_40016 folding into c
   KLMA 40016 peptide -> KLMA 40016 folding  (cytoplasm)

13103. KLMA_40016 Misfolding
   KLMA 40016 folding -> KLMA 40016 misfolding  (cytoplasm)

13104. KLMA_40016 Misfolding
   KLMA 40016 misfolding -> KLMA 40016 subunit  (cytoplasm)

13105. r_KLMA_40016_subunit_degradation
   578 ATP + 578 H2O + KLMA 40016 subunit -> 578 H+ + 578 ADP + 578 phosphate + 32 L-glycine + 39 L-serine + 29 L-glutamate + 9 L-glutamine + 31 L-aspartate + 40 L-alanine + 10 L-asparagine + 14 L-arginine + 23 L-threonine + 4 L-cysteine + 6 L-tryptophan + 10 L-methionine + 45 L-leucine + 32 L-valine + 28 L-isoleucine + 35 L-lysine + 21 L-proline + 6 L-histidine + 11 L-phenylalanine + 21 L-tyrosine  (cytoplasm)

13106. KLMA_40018 folding into c
   KLMA 40018 peptide -> KLMA 40018 folding  (cytoplasm)

13107. KLMA_40018 Misfolding
   KLMA 40018 folding -> KLMA 40018 misfolding  (cytoplasm)

13108. KLMA_40018 Misfolding
   KLMA 40018 misfolding -> KLMA 40018 subunit  (cytoplasm)

13109. r_KLMA_40018_subunit_degradation
   1684 ATP + 1684 H2O + KLMA 40018 subunit -> 1684 H+ + 1684 ADP + 1684 phosphate + 115 L-glycine + 99 L-serine + 81 L-glutamate + 43 L-glutamine + 84 L-aspartate + 81 L-alanine + 65 L-asparagine + 60 L-arginine + 82 L-threonine + 17 L-cysteine + 6 L-tryptophan + 26 L-methionine + 105 L-leucine + 91 L-valine + 101 L-isoleucine + 66 L-lysine + 60 L-proline + 31 L-histidine + 57 L-phenylalanine + 27 L-tyrosine  (cytoplasm)

13110. KLMA_40019 signal peptide recognition
   KLMA 40019 peptide -> KLMA 40019 translocate 1  (cytoplasm)

13111. KLMA_40019 signal peptide recognition
   KLMA 40019 translocate 1 -> KLMA 40019 translocate 2  (cytoplasm)

13112. Biding of KLMA_40019-SRPC-SRC to the translocator SEC61C SRCPC and SRC dissociation
   2 H2O + 2 GTP + KLMA 40019 translocate 2 -> H+ + 2 phosphate + 2 GDP + KLMA 40019 translocate 3  (cytoplasm)

13113. Biding of KLMA_40019-SRPC-SRC to the translocator SEC61C alternative SRCPC and SRC dissociation
   2 H2O + 2 GTP + KLMA 40019 translocate 2 -> H+ + 2 phosphate + 2 GDP + KLMA 40019 translocate 3  (cytoplasm)

13114. KLMA_40026 folding into c
   KLMA 40026 peptide -> KLMA 40026 folding  (cytoplasm)

13115. KLMA_40026 Misfolding
   KLMA 40026 folding -> KLMA 40026 misfolding  (cytoplasm)

13116. KLMA_40026 Misfolding
   KLMA 40026 misfolding -> KLMA 40026 subunit  (cytoplasm)

13117. r_KLMA_40026_subunit_degradation
   456 ATP + 456 H2O + KLMA 40026 subunit -> 456 H+ + 456 ADP + 456 phosphate + 24 L-glycine + 20 L-serine + 17 L-glutamate + 15 L-glutamine + 21 L-aspartate + 32 L-alanine + 16 L-asparagine + 12 L-arginine + 19 L-threonine + 2 L-cysteine + 5 L-tryptophan + 7 L-methionine + 30 L-leucine + 26 L-valine + 24 L-isoleucine + 23 L-lysine + 20 L-proline + 13 L-histidine + 17 L-phenylalanine + 9 L-tyrosine  (cytoplasm)

13118. KLMA_40044 folding into c
   KLMA 40044 peptide -> KLMA 40044 folding  (cytoplasm)

13119. KLMA_40044 Misfolding
   KLMA 40044 folding -> KLMA 40044 misfolding  (cytoplasm)

13120. KLMA_40044 Misfolding
   KLMA 40044 misfolding -> KLMA 40044 subunit  (cytoplasm)

13121. r_KLMA_40044_subunit_degradation
   431 ATP + 431 H2O + KLMA 40044 subunit -> 431 H+ + 431 ADP + 431 phosphate + 26 L-glycine + 17 L-serine + 20 L-glutamate + 16 L-glutamine + 29 L-aspartate + 14 L-alanine + 11 L-asparagine + 21 L-arginine + 20 L-threonine + 10 L-cysteine + 5 L-tryptophan + 8 L-methionine + 21 L-leucine + 29 L-valine + 18 L-isoleucine + 19 L-lysine + 12 L-proline + 16 L-histidine + 9 L-phenylalanine + 12 L-tyrosine  (cytoplasm)

13122. KLMA_40046 folding into c
   KLMA 40046 peptide -> KLMA 40046 folding  (cytoplasm)

13123. KLMA_40046 Misfolding
   KLMA 40046 folding -> KLMA 40046 misfolding  (cytoplasm)

13124. KLMA_40046 Misfolding
   KLMA 40046 misfolding -> KLMA 40046 subunit  (cytoplasm)

13125. r_KLMA_40046_subunit_degradation
   618 ATP + 618 H2O + KLMA 40046 subunit -> 618 H+ + 618 ADP + 618 phosphate + 31 L-glycine + 47 L-serine + 29 L-glutamate + 16 L-glutamine + 28 L-aspartate + 35 L-alanine + 27 L-asparagine + 23 L-arginine + 22 L-threonine + 4 L-cysteine + 3 L-tryptophan + 15 L-methionine + 35 L-leucine + 32 L-valine + 32 L-isoleucine + 27 L-lysine + 29 L-proline + 15 L-histidine + 11 L-phenylalanine + 16 L-tyrosine  (cytoplasm)

13126. KLMA_40053 folding into c
   KLMA 40053 peptide -> KLMA 40053 folding  (cytoplasm)

13127. KLMA_40053 Misfolding
   KLMA 40053 folding -> KLMA 40053 misfolding  (cytoplasm)

13128. KLMA_40053 Misfolding
   KLMA 40053 misfolding -> KLMA 40053 subunit  (cytoplasm)

13129. r_KLMA_40053_subunit_degradation
   751 ATP + 751 H2O + KLMA 40053 subunit -> 751 H+ + 751 ADP + 751 phosphate + 28 L-glycine + 48 L-serine + 30 L-glutamate + 25 L-glutamine + 35 L-aspartate + 26 L-alanine + 32 L-asparagine + 28 L-arginine + 33 L-threonine + 10 L-cysteine + 7 L-tryptophan + 11 L-methionine + 67 L-leucine + 34 L-valine + 51 L-isoleucine + 23 L-lysine + 28 L-proline + 11 L-histidine + 26 L-phenylalanine + 26 L-tyrosine  (cytoplasm)

13130. KLMA_40055 folding into c
   KLMA 40055 peptide -> KLMA 40055 folding  (cytoplasm)

13131. KLMA_40055 Misfolding
   KLMA 40055 folding -> KLMA 40055 misfolding  (cytoplasm)

13132. KLMA_40055 Misfolding
   KLMA 40055 misfolding -> KLMA 40055 subunit  (cytoplasm)

13133. r_KLMA_40055_subunit_degradation
   439 ATP + 439 H2O + KLMA 40055 subunit -> 439 H+ + 439 ADP + 439 phosphate + 28 L-glycine + 27 L-serine + 17 L-glutamate + 10 L-glutamine + 19 L-aspartate + 23 L-alanine + 8 L-asparagine + 13 L-arginine + 14 L-threonine + 2 L-cysteine + 2 L-tryptophan + 7 L-methionine + 40 L-leucine + 34 L-valine + 22 L-isoleucine + 28 L-lysine + 16 L-proline + 9 L-histidine + 12 L-phenylalanine + 8 L-tyrosine  (cytoplasm)

13134. KLMA_40070 signal peptide recognition
   KLMA 40070 peptide -> KLMA 40070 translocate 1  (cytoplasm)

13135. KLMA_40070 signal peptide recognition
   KLMA 40070 translocate 1 -> KLMA 40070 translocate 2  (cytoplasm)

13136. Biding of KLMA_40070-SRPC-SRC to the translocator SEC61C SRCPC and SRC dissociation
   2 H2O + 2 GTP + KLMA 40070 translocate 2 -> H+ + 2 phosphate + 2 GDP + KLMA 40070 translocate 3  (cytoplasm)

13137. Biding of KLMA_40070-SRPC-SRC to the translocator SEC61C alternative SRCPC and SRC dissociation
   2 H2O + 2 GTP + KLMA 40070 translocate 2 -> H+ + 2 phosphate + 2 GDP + KLMA 40070 translocate 3  (cytoplasm)

13138. KLMA_40081 folding into c
   KLMA 40081 peptide -> KLMA 40081 folding  (cytoplasm)

13139. KLMA_40081 Misfolding
   KLMA 40081 folding -> KLMA 40081 misfolding  (cytoplasm)

13140. KLMA_40081 Misfolding
   KLMA 40081 misfolding -> KLMA 40081 subunit  (cytoplasm)

13141. r_KLMA_40081_subunit_degradation
   767 ATP + 767 H2O + KLMA 40081 subunit -> 767 H+ + 767 ADP + 767 phosphate + 34 L-glycine + 41 L-serine + 35 L-glutamate + 20 L-glutamine + 38 L-aspartate + 63 L-alanine + 25 L-asparagine + 28 L-arginine + 26 L-threonine + 6 L-cysteine + 6 L-tryptophan + 8 L-methionine + 55 L-leucine + 46 L-valine + 33 L-isoleucine + 43 L-lysine + 31 L-proline + 12 L-histidine + 22 L-phenylalanine + 19 L-tyrosine  (cytoplasm)

13142. KLMA_40084 signal peptide recognition
   KLMA 40084 peptide -> KLMA 40084 translocate 1  (cytoplasm)

13143. KLMA_40084 signal peptide recognition
   KLMA 40084 translocate 1 -> KLMA 40084 translocate 2  (cytoplasm)

13144. Biding of KLMA_40084-SRPC-SRC to the translocator SEC61C SRCPC and SRC dissociation
   2 H2O + 2 GTP + KLMA 40084 translocate 2 -> H+ + 2 phosphate + 2 GDP + KLMA 40084 translocate 3  (cytoplasm)

13145. Biding of KLMA_40084-SRPC-SRC to the translocator SEC61C alternative SRCPC and SRC dissociation
   2 H2O + 2 GTP + KLMA 40084 translocate 2 -> H+ + 2 phosphate + 2 GDP + KLMA 40084 translocate 3  (cytoplasm)

13146. KLMA_40087 signal peptide recognition
   KLMA 40087 peptide -> KLMA 40087 translocate 1  (cytoplasm)

13147. KLMA_40087 signal peptide recognition
   KLMA 40087 translocate 1 -> KLMA 40087 translocate 2  (cytoplasm)

13148. Biding of KLMA_40087-SRPC-SRC to the translocator SEC61C SRCPC and SRC dissociation
   2 H2O + 2 GTP + KLMA 40087 translocate 2 -> H+ + 2 phosphate + 2 GDP + KLMA 40087 translocate 3  (cytoplasm)

13149. Biding of KLMA_40087-SRPC-SRC to the translocator SEC61C alternative SRCPC and SRC dissociation
   2 H2O + 2 GTP + KLMA 40087 translocate 2 -> H+ + 2 phosphate + 2 GDP + KLMA 40087 translocate 3  (cytoplasm)

13150. KLMA_40090 folding into c
   KLMA 40090 peptide -> KLMA 40090 folding  (cytoplasm)

13151. KLMA_40090 Misfolding
   KLMA 40090 folding -> KLMA 40090 misfolding  (cytoplasm)

13152. KLMA_40090 Misfolding
   KLMA 40090 misfolding -> KLMA 40090 subunit  (cytoplasm)

13153. r_KLMA_40090_subunit_degradation
   296 ATP + 296 H2O + KLMA 40090 subunit -> 296 H+ + 296 ADP + 296 phosphate + 19 L-glycine + 16 L-serine + 11 L-glutamate + 11 L-glutamine + 11 L-aspartate + 19 L-alanine + 11 L-asparagine + 6 L-arginine + 10 L-threonine + 3 L-tryptophan + 8 L-methionine + 21 L-leucine + 15 L-valine + 11 L-isoleucine + 11 L-lysine + 15 L-proline + 9 L-histidine + 17 L-phenylalanine + 5 L-tyrosine  (cytoplasm)

13154. KLMA_40096_Post_translation_PSTA_sec_RAC_complex
   KLMA 40096 peptide -> KLMA 40096 translocate 1  (cytoplasm)

13155. KLMA_40096_Post_translation_PSTA_sec_Ssa1_Ydj1_Snl1_complex
   ATP + H2O + KLMA 40096 translocate 1 -> H+ + ADP + phosphate + KLMA 40096 translocate 2  (cytoplasm)

13156. KLMA_40096_Post_translation_PSTA_sec_SEC61SEC63C_complex
   KLMA 40096 translocate 2 -> KLMA 40096 translocate 3  (cytoplasm)

13157. KLMA_40102 folding into c
   KLMA 40102 peptide -> KLMA 40102 folding  (cytoplasm)

13158. KLMA_40102 Misfolding
   KLMA 40102 folding -> KLMA 40102 misfolding  (cytoplasm)

13159. KLMA_40102 Misfolding
   KLMA 40102 misfolding -> KLMA 40102 subunit  (cytoplasm)

13160. r_KLMA_40102_subunit_degradation
   452 ATP + 452 H2O + KLMA 40102 subunit -> 452 H+ + 452 ADP + 452 phosphate + 37 L-glycine + 22 L-serine + 20 L-glutamate + 10 L-glutamine + 20 L-aspartate + 35 L-alanine + 13 L-asparagine + 8 L-arginine + 16 L-threonine + 8 L-cysteine + 5 L-tryptophan + 7 L-methionine + 26 L-leucine + 33 L-valine + 24 L-isoleucine + 25 L-lysine + 13 L-proline + 6 L-histidine + 8 L-phenylalanine + 13 L-tyrosine  (cytoplasm)

13161. KLMA_40103_Post_translation_PSTA_sec_RAC_complex
   KLMA 40103 peptide -> KLMA 40103 translocate 1  (cytoplasm)

13162. KLMA_40103_Post_translation_PSTA_sec_Ssa1_Ydj1_Snl1_complex
   ATP + H2O + KLMA 40103 translocate 1 -> H+ + ADP + phosphate + KLMA 40103 translocate 2  (cytoplasm)

13163. KLMA_40103_Post_translation_PSTA_sec_SEC61SEC63C_complex
   KLMA 40103 translocate 2 -> KLMA 40103 translocate 3  (cytoplasm)

13164. KLMA_40105 folding into c
   KLMA 40105 peptide -> KLMA 40105 folding  (cytoplasm)

13165. KLMA_40105 Misfolding
   KLMA 40105 folding -> KLMA 40105 misfolding  (cytoplasm)

13166. KLMA_40105 Misfolding
   KLMA 40105 misfolding -> KLMA 40105 subunit  (cytoplasm)

13167. r_KLMA_40105_subunit_degradation
   635 ATP + 635 H2O + KLMA 40105 subunit -> 635 H+ + 635 ADP + 635 phosphate + 39 L-glycine + 46 L-serine + 17 L-glutamate + 29 L-glutamine + 40 L-aspartate + 27 L-alanine + 31 L-asparagine + 15 L-arginine + 22 L-threonine + 4 L-cysteine + 18 L-tryptophan + 9 L-methionine + 27 L-leucine + 39 L-valine + 22 L-isoleucine + 31 L-lysine + 17 L-proline + 10 L-histidine + 26 L-phenylalanine + 21 L-tyrosine  (cytoplasm)

13168. KLMA_40107 folding into c
   KLMA 40107 peptide -> KLMA 40107 folding  (cytoplasm)

13169. KLMA_40107 Misfolding
   KLMA 40107 folding -> KLMA 40107 misfolding  (cytoplasm)

13170. KLMA_40107 Misfolding
   KLMA 40107 misfolding -> KLMA 40107 subunit  (cytoplasm)

13171. r_KLMA_40107_subunit_degradation
   483 ATP + 483 H2O + KLMA 40107 subunit -> 483 H+ + 483 ADP + 483 phosphate + 33 L-glycine + 22 L-serine + 21 L-glutamate + 15 L-glutamine + 31 L-aspartate + 26 L-alanine + 15 L-asparagine + 23 L-arginine + 18 L-threonine + 7 L-cysteine + 3 L-tryptophan + 8 L-methionine + 35 L-leucine + 21 L-valine + 30 L-isoleucine + 25 L-lysine + 15 L-proline + 6 L-histidine + 10 L-phenylalanine + 9 L-tyrosine  (cytoplasm)

13172. KLMA_40111_Post_translation_PSTA_sec_RAC_complex
   KLMA 40111 peptide -> KLMA 40111 translocate 1  (cytoplasm)

13173. KLMA_40111_Post_translation_PSTA_sec_Ssa1_Ydj1_Snl1_complex
   ATP + H2O + KLMA 40111 translocate 1 -> H+ + ADP + phosphate + KLMA 40111 translocate 2  (cytoplasm)

13174. KLMA_40111_Post_translation_PSTA_sec_SEC61SEC63C_complex
   KLMA 40111 translocate 2 -> KLMA 40111 translocate 3  (cytoplasm)

13175. KLMA_40115 folding into c
   KLMA 40115 peptide -> KLMA 40115 folding  (cytoplasm)

13176. KLMA_40115 Misfolding
   KLMA 40115 folding -> KLMA 40115 misfolding  (cytoplasm)

13177. KLMA_40115 Misfolding
   KLMA 40115 misfolding -> KLMA 40115 subunit  (cytoplasm)

13178. r_KLMA_40115_subunit_degradation
   419 ATP + 419 H2O + KLMA 40115 subunit -> 419 H+ + 419 ADP + 419 phosphate + 25 L-glycine + 14 L-serine + 24 L-glutamate + 10 L-glutamine + 24 L-aspartate + 14 L-alanine + 12 L-asparagine + 21 L-arginine + 23 L-threonine + 3 L-cysteine + 7 L-tryptophan + 11 L-methionine + 28 L-leucine + 18 L-valine + 14 L-isoleucine + 18 L-lysine + 20 L-proline + 12 L-histidine + 15 L-phenylalanine + 11 L-tyrosine  (cytoplasm)

13179. KLMA_40122 folding into c
   KLMA 40122 peptide -> KLMA 40122 folding  (cytoplasm)

13180. KLMA_40122 Misfolding
   KLMA 40122 folding -> KLMA 40122 misfolding  (cytoplasm)

13181. KLMA_40122 Misfolding
   KLMA 40122 misfolding -> KLMA 40122 subunit  (cytoplasm)

13182. r_KLMA_40122_subunit_degradation
   845 ATP + 845 H2O + KLMA 40122 subunit -> 845 H+ + 845 ADP + 845 phosphate + 34 L-glycine + 30 L-serine + 60 L-glutamate + 24 L-glutamine + 39 L-aspartate + 39 L-alanine + 27 L-asparagine + 37 L-arginine + 36 L-threonine + 8 L-cysteine + 2 L-tryptophan + 25 L-methionine + 55 L-leucine + 37 L-valine + 37 L-isoleucine + 54 L-lysine + 36 L-proline + 17 L-histidine + 34 L-phenylalanine + 20 L-tyrosine  (cytoplasm)

13183. KLMA_40123_Post_translation_PSTA_sec_RAC_complex
   KLMA 40123 peptide -> KLMA 40123 translocate 1  (cytoplasm)

13184. KLMA_40123_Post_translation_PSTA_sec_Ssa1_Ydj1_Snl1_complex
   ATP + H2O + KLMA 40123 translocate 1 -> H+ + ADP + phosphate + KLMA 40123 translocate 2  (cytoplasm)

13185. KLMA_40123_Post_translation_PSTA_sec_SEC61SEC63C_complex
   KLMA 40123 translocate 2 -> KLMA 40123 translocate 3  (cytoplasm)

13186. KLMA_40124 folding into c
   KLMA 40124 peptide -> KLMA 40124 folding  (cytoplasm)

13187. KLMA_40124 Misfolding
   KLMA 40124 folding -> KLMA 40124 misfolding  (cytoplasm)

13188. KLMA_40124 Misfolding
   KLMA 40124 misfolding -> KLMA 40124 subunit  (cytoplasm)

13189. r_KLMA_40124_subunit_degradation
   458 ATP + 458 H2O + KLMA 40124 subunit -> 458 H+ + 458 ADP + 458 phosphate + 19 L-glycine + 24 L-serine + 27 L-glutamate + 17 L-glutamine + 20 L-aspartate + 16 L-alanine + 20 L-asparagine + 26 L-arginine + 28 L-threonine + 7 L-cysteine + 4 L-tryptophan + 10 L-methionine + 25 L-leucine + 20 L-valine + 18 L-isoleucine + 22 L-lysine + 14 L-proline + 11 L-histidine + 16 L-phenylalanine + 10 L-tyrosine  (cytoplasm)

13190. KLMA_40125 folding into c
   KLMA 40125 peptide -> KLMA 40125 folding  (cytoplasm)

13191. KLMA_40125 Misfolding
   KLMA 40125 folding -> KLMA 40125 misfolding  (cytoplasm)

13192. KLMA_40125 Misfolding
   KLMA 40125 misfolding -> KLMA 40125 subunit  (cytoplasm)

13193. r_KLMA_40125_subunit_degradation
   322 ATP + 322 H2O + KLMA 40125 subunit -> 322 H+ + 322 ADP + 322 phosphate + 18 L-glycine + 15 L-serine + 17 L-glutamate + 9 L-glutamine + 15 L-aspartate + 28 L-alanine + 12 L-asparagine + 8 L-arginine + 13 L-threonine + L-cysteine + 3 L-tryptophan + 3 L-methionine + 17 L-leucine + 26 L-valine + 17 L-isoleucine + 21 L-lysine + 5 L-proline + 5 L-histidine + 11 L-phenylalanine + 5 L-tyrosine  (cytoplasm)

13194. KLMA_40126 signal peptide recognition
   KLMA 40126 peptide -> KLMA 40126 translocate 1  (cytoplasm)

13195. KLMA_40126 signal peptide recognition
   KLMA 40126 translocate 1 -> KLMA 40126 translocate 2  (cytoplasm)

13196. Biding of KLMA_40126-SRPC-SRC to the translocator SEC61C SRCPC and SRC dissociation
   2 H2O + 2 GTP + KLMA 40126 translocate 2 -> H+ + 2 phosphate + 2 GDP + KLMA 40126 translocate 3  (cytoplasm)